Metabolic pathways - Mucilaginibacter rubeus (part 2 of 8)
KEGG pathway mrub01100
Organism: Mucilaginibacter rubeus (Prokaryotes > Bacteria > Bacteroidota > Mucilaginibacter)
The steps and any description are KEGG's general ones. This genome's genes are matched to them by orthology.

Heme biosynthesis, plants and bacteria, glutamate => heme (module M00121, complete in this genome)
4) 5-Aminolevulinate <=> Porphobilinogen. 2 5-Aminolevulinate <=> Porphobilinogen + 2 H2O (R00036, EC 4.2.1.24). Catalysed by porphobilinogen synthase: hemB (DEO27_019580).
5) Porphobilinogen <=> Hydroxymethylbilane. 4 Porphobilinogen + H2O <=> Hydroxymethylbilane + 4 Ammonia (R00084, EC 2.5.1.61). Catalysed by hydroxymethylbilane synthase: hemC (DEO27_019575).
6) Hydroxymethylbilane <=> Uroporphyrinogen III. Hydroxymethylbilane <=> Uroporphyrinogen III + H2O (R03165, EC 4.2.1.75). Catalysed by uroporphyrinogen-III synthase: DEO27_022080.
7) Uroporphyrinogen III <=> Coproporphyrinogen III. Uroporphyrinogen III <=> Coproporphyrinogen III + 4 CO2 (R03197, EC 4.1.1.37). Catalysed by uroporphyrinogen decarboxylase: hemE (DEO27_019605).
8) Coproporphyrinogen III <=> Protoporphyrinogen IX. Coproporphyrinogen III + Oxygen <=> Protoporphyrinogen IX + 2 CO2 + 2 H2O (R03220, EC 1.3.3.3). Catalysed by coproporphyrinogen III oxidase: hemF (DEO27_009990). Alternatively: Coproporphyrinogen III + 2 S-Adenosyl-L-methionine <=> Protoporphyrinogen IX + 2 CO2 + 2 L-Methionine + 2 5'-Deoxyadenosine (R06895, EC 1.3.98.3). Catalysed by oxygen-independent coproporphyrinogen III oxidase: hemN (DEO27_012060).
9) Protoporphyrinogen IX <=> Protoporphyrin. Reaction R03222 or R09489 or R12605. No gene is listed for this step.
10) Protoporphyrin <=> Heme. Protoporphyrin + Fe2+ <=> Heme + 2 H+ (R00310, EC 4.98.1.1). Catalysed by protoporphyrin/coproporphyrin ferrochelatase: DEO27_031180.

C5 isoprenoid biosynthesis, non-mevalonate pathway (module M00096, complete in this genome)
1) D-Glyceraldehyde 3-phosphate + Pyruvate <=> 1-Deoxy-D-xylulose 5-phosphate. Pyruvate + D-Glyceraldehyde 3-phosphate <=> 1-Deoxy-D-xylulose 5-phosphate + CO2 (R05636, EC 2.2.1.7). Catalysed by 1-deoxy-D-xylulose-5-phosphate synthase: DEO27_020355.
2) 1-Deoxy-D-xylulose 5-phosphate <=> 2-C-Methyl-D-erythritol 4-phosphate. 2-C-Methyl-D-erythritol 4-phosphate + NADP+ <=> 1-Deoxy-D-xylulose 5-phosphate + NADPH + H+ (R05688, EC 1.1.1.267). Catalysed by 1-deoxy-D-xylulose-5-phosphate reductoisomerase: DEO27_009415.
3) 2-C-Methyl-D-erythritol 4-phosphate <=> 4-(Cytidine 5'-diphospho)-2-C-methyl-D-erythritol. 2-C-Methyl-D-erythritol 4-phosphate + CTP <=> 4-(Cytidine 5'-diphospho)-2-C-methyl-D-erythritol + Diphosphate (R05633, EC 2.7.7.60). Catalysed by 2-C-methyl-D-erythritol 4-phosphate cytidylyltransferase: DEO27_005500.
4) 4-(Cytidine 5'-diphospho)-2-C-methyl-D-erythritol <=> 2-Phospho-4-(cytidine 5'-diphospho)-2-C-methyl-D-erythritol. 4-(Cytidine 5'-diphospho)-2-C-methyl-D-erythritol + ATP <=> 2-Phospho-4-(cytidine 5'-diphospho)-2-C-methyl-D-erythritol + ADP (R05634, EC 2.7.1.148). Catalysed by 4-diphosphocytidyl-2-C-methyl-D-erythritol kinase: DEO27_005240.
5) 2-Phospho-4-(cytidine 5'-diphospho)-2-C-methyl-D-erythritol <=> 2-C-Methyl-D-erythritol 2,4-cyclodiphosphate. 2-Phospho-4-(cytidine 5'-diphospho)-2-C-methyl-D-erythritol <=> 2-C-Methyl-D-erythritol 2,4-cyclodiphosphate + CMP (R05637, EC 4.6.1.12). Catalysed by 2-C-methyl-D-erythritol 2,4-cyclodiphosphate synthase: DEO27_001670.
6) 2-C-Methyl-D-erythritol 2,4-cyclodiphosphate <=> 1-Hydroxy-2-methyl-2-butenyl 4-diphosphate. 2-C-Methyl-D-erythritol 2,4-cyclodiphosphate + 2 Reduced ferredoxin <=> 1-Hydroxy-2-methyl-2-butenyl 4-diphosphate + H2O + 2 Oxidized ferredoxin (R08689, EC 1.17.7.1). Catalysed by (E)-4-hydroxy-3-methylbut-2-enyl-diphosphate synthase: ispG (DEO27_019510). Alternatively: 1-Hydroxy-2-methyl-2-butenyl 4-diphosphate + H2O + Oxidized flavodoxin <=> 2-C-Methyl-D-erythritol 2,4-cyclodiphosphate + Reduced flavodoxin (R10859, EC 1.17.7.3). Catalysed by (E)-4-hydroxy-3-methylbut-2-enyl-diphosphate synthase: ispG.
7) 1-Hydroxy-2-methyl-2-butenyl 4-diphosphate <=> Isopentenyl diphosphate. 1-Hydroxy-2-methyl-2-butenyl 4-diphosphate + 2 Reduced ferredoxin + 2 H+ <=> Isopentenyl diphosphate + 2 Oxidized ferredoxin + H2O (R05884, EC 1.17.7.4). Catalysed by 4-hydroxy-3-methylbut-2-en-1-yl diphosphate reductase: DEO27_031190.
8) Isopentenyl diphosphate <=> Dimethylallyl diphosphate (R01123, EC 5.3.3.2). Catalysed by isopentenyl-diphosphate Delta-isomerase: DEO27_002415, DEO27_021530.

Deoxyribonucleotide biosynthesis, ADP/GDP/CDP/UDP => dATP/dGTP/dCTP/dUTP (module M00053, complete in this genome)
1) ADP <=> dADP. dADP + Thioredoxin disulfide + H2O <=> Thioredoxin + ADP (R02017, EC 1.17.4.1). Catalysed by ribonucleoside-diphosphate reductase alpha chain: DEO27_026945, DEO27_029385; ribonucleoside-diphosphate reductase beta chain: DEO27_029390.
2) dADP <=> dATP. ATP + dADP <=> ADP + dATP (R01137, EC 2.7.4.6). Catalysed by nucleoside-diphosphate kinase: DEO27_022625.
3) New starting compound: GDP <=> dGDP. dGDP + Thioredoxin disulfide + H2O <=> GDP + Thioredoxin (R02019, EC 1.17.4.1). Catalysed by ribonucleoside-diphosphate reductase alpha chain: DEO27_026945, DEO27_029385; ribonucleoside-diphosphate reductase beta chain: DEO27_029390.
4) dGDP <=> dGTP. ATP + dGDP <=> ADP + dGTP (R01857, EC 2.7.4.6). Catalysed by nucleoside-diphosphate kinase: DEO27_022625.
5) New starting compound: CDP <=> dCDP. dCDP + Thioredoxin disulfide + H2O <=> Thioredoxin + CDP (R02024, EC 1.17.4.1). Catalysed by ribonucleoside-diphosphate reductase alpha chain: DEO27_026945, DEO27_029385; ribonucleoside-diphosphate reductase beta chain: DEO27_029390.
6) dCDP <=> dCTP. ATP + dCDP <=> ADP + dCTP (R02326, EC 2.7.4.6). Catalysed by nucleoside-diphosphate kinase: DEO27_022625.
7) New starting compound: UDP <=> dUDP. dUDP + Thioredoxin disulfide + H2O <=> Thioredoxin + UDP (R02018, EC 1.17.4.1). Catalysed by ribonucleoside-diphosphate reductase alpha chain: DEO27_026945, DEO27_029385; ribonucleoside-diphosphate reductase beta chain: DEO27_029390.
8) dUDP <=> dUTP. ATP + dUDP <=> ADP + dUTP (R02331, EC 2.7.4.6). Catalysed by nucleoside-diphosphate kinase: DEO27_022625.

Citrate cycle, first carbon oxidation, oxaloacetate => 2-oxoglutarate (module M00010, complete in this genome)
1) Oxaloacetate + Acetyl-CoA <=> Citrate. Citrate + CoA <=> Acetyl-CoA + H2O + Oxaloacetate (R00351, EC 2.3.3.1, 2.3.3.5). Catalysed by citrate synthase: DEO27_005525; 2-methylcitrate synthase: prpC (DEO27_015905).
2) Citrate <=> Isocitrate. Citrate <=> cis-Aconitate + H2O (R01325, EC 4.2.1.3). Catalysed by aconitate hydratase: DEO27_020495. Then: Isocitrate <=> cis-Aconitate + H2O (R01900, EC 4.2.1.3). Catalysed by aconitate hydratase: DEO27_020495. Alternatively: Citrate <=> Isocitrate (R01324, EC 4.2.1.3). Catalysed by aconitate hydratase: DEO27_020495.
3) Isocitrate <=> 2-Oxoglutarate. Isocitrate + NADP+ <=> Oxalosuccinate + NADPH + H+ (R01899, EC 1.1.1.42). Catalysed by isocitrate dehydrogenase: DEO27_001800. Then: Oxalosuccinate <=> 2-Oxoglutarate + CO2 (R00268, EC 1.1.1.42). Catalysed by isocitrate dehydrogenase: DEO27_001800. Alternatively: Isocitrate + NADP+ <=> 2-Oxoglutarate + CO2 + NADPH + H+ (R00267, EC 1.1.1.42). Catalysed by isocitrate dehydrogenase: DEO27_001800.

Threonine biosynthesis, aspartate => homoserine => threonine (module M00018, complete in this genome)
1) L-Aspartate <=> 4-Phospho-L-aspartate. ATP + L-Aspartate <=> ADP + 4-Phospho-L-aspartate (R00480, EC 2.7.2.4). Catalysed by aspartate kinase: DEO27_007500, DEO27_015030, DEO27_017015; bifunctional aspartokinase / homoserine dehydrogenase 1: thrA (DEO27_025100).
2) 4-Phospho-L-aspartate <=> L-Aspartate 4-semialdehyde. L-Aspartate 4-semialdehyde + Orthophosphate + NADP+ <=> 4-Phospho-L-aspartate + NADPH + H+ (R02291, EC 1.2.1.11). Catalysed by aspartate-semialdehyde dehydrogenase: DEO27_001200.
3) L-Aspartate 4-semialdehyde <=> L-Homoserine. L-Homoserine + NAD+ <=> L-Aspartate 4-semialdehyde + NADH + H+ (R01773, EC 1.1.1.3). Catalysed by homoserine dehydrogenase: DEO27_010065; bifunctional aspartokinase / homoserine dehydrogenase 1: thrA. Alternatively: L-Homoserine + NADP+ <=> L-Aspartate 4-semialdehyde + NADPH + H+ (R01775, EC 1.1.1.3). Catalysed by homoserine dehydrogenase: DEO27_010065; bifunctional aspartokinase / homoserine dehydrogenase 1: thrA.
4) L-Homoserine <=> O-Phospho-L-homoserine. ATP + L-Homoserine <=> ADP + O-Phospho-L-homoserine (R01771, EC 2.7.1.39). Catalysed by homoserine kinase: DEO27_025105.
5) O-Phospho-L-homoserine <=> L-Threonine. O-Phospho-L-homoserine + H2O <=> L-Threonine + Orthophosphate (R01466, EC 4.2.3.1). Catalysed by threonine synthase: thrC (DEO27_025110).

Lycopene biosynthesis, geranylgeranyl-PP => lycopene (module M00097, complete in this genome)
1) Geranylgeranyl diphosphate <=> Prephytoene diphosphate. 2 Geranylgeranyl diphosphate <=> Diphosphate + Prephytoene diphosphate (R02065, EC 2.5.1.32). Catalysed by 15-cis-phytoene synthase: DEO27_000190, DEO27_007910, DEO27_021525.
2) Prephytoene diphosphate <=> 15-cis-Phytoene. Prephytoene diphosphate <=> Diphosphate + 15-cis-Phytoene (R04218, EC 2.5.1.32). Catalysed by 15-cis-phytoene synthase: DEO27_000190, DEO27_007910, DEO27_021525.
3) 15-cis-Phytoene <=> 15,9'-dicis-Phytofluene. Reaction R09653. No gene is listed for this step.
4) 15,9'-dicis-Phytofluene <=> 9,15,9'-tricis-zeta-Carotene. Reaction R09654. No gene is listed for this step.
5) 9,15,9'-tricis-zeta-Carotene <=> 9,9'-dicis-zeta-Carotene. Reaction R09655. No gene is listed for this step.
6) 9,9'-dicis-zeta-Carotene <=> 7,9,9'-tricis-Neurosporene. Reaction R09656. No gene is listed for this step.
7) 7,9,9'-tricis-Neurosporene <=> 7,9,7',9'-tetracis-Lycopene. Reaction R09658. No gene is listed for this step.
8) 7,9,7',9'-tetracis-Lycopene <=> Lycopene. Reaction R07512. No gene is listed for this step.
9) From the product of step 2: 15-cis-Phytoene <=> all-trans-Phytofluene. 15-cis-Phytoene + Acceptor <=> all-trans-Phytofluene + Reduced acceptor (R09692, EC 1.3.99.28, 1.3.99.29, 1.3.99.31). Catalysed by phytoene desaturase: crtI (DEO27_000185), crtI (DEO27_021520).
10) all-trans-Phytofluene <=> all-trans-zeta-Carotene. all-trans-Phytofluene + Acceptor <=> all-trans-zeta-Carotene + Reduced acceptor (R04787, EC 1.3.99.28, 1.3.99.29, 1.3.99.31). Catalysed by phytoene desaturase: crtI.
11) all-trans-zeta-Carotene <=> all-trans-Neurosporene. all-trans-zeta-Carotene + Reduced acceptor + Oxygen <=> all-trans-Neurosporene + 2 H2O + Acceptor (R04798, EC 1.3.99.26, 1.3.99.28, 1.3.99.31). Catalysed by phytoene desaturase: crtI.
12) all-trans-Neurosporene <=> Lycopene. all-trans-Neurosporene + Reduced acceptor + Oxygen <=> Lycopene + Acceptor + 2 H2O (R04800, EC 1.3.99.26, 1.3.99.31). Catalysed by phytoene desaturase: crtI.

Menaquinone biosynthesis, futalosine pathway (module M00930, complete in this genome)
1) Chorismate <=> 3-[(1-Carboxyvinyl)oxy]benzoate. Chorismate <=> 3-[(1-Carboxyvinyl)oxy]benzoate + H2O (R10666, EC 4.2.1.151). Catalysed by chorismate dehydratase: DEO27_010030.
2) 3-[(1-Carboxyvinyl)oxy]benzoate <=> 6-Amino-6-deoxyfutalosine. S-Adenosyl-L-methionine + 3-[(1-Carboxyvinyl)oxy]benzoate + H2O <=> 6-Amino-6-deoxyfutalosine + L-Methionine + HCO3- (R10667, EC 2.5.1.120). Catalysed by aminodeoxyfutalosine synthase: mqnE (DEO27_010040).
3) 6-Amino-6-deoxyfutalosine <=> Futalosine. 6-Amino-6-deoxyfutalosine + H2O <=> Futalosine + Ammonia (R10695, EC 3.5.4.40). Catalysed by aminodeoxyfutalosine deaminase: DEO27_020295.
4) Futalosine <=> Dehypoxanthine futalosine. Futalosine + H2O <=> Dehypoxanthine futalosine + Hypoxanthine (R08587, EC 3.2.2.26). Catalysed by futalosine hydrolase: mqnB (DEO27_028790).
5) Dehypoxanthine futalosine <=> Cyclic dehypoxanthine futalosine. Dehypoxanthine futalosine + S-Adenosyl-L-methionine <=> Cyclic dehypoxanthine futalosine + 5'-Deoxyadenosine + L-Methionine (R08588, EC 1.21.98.1). Catalysed by cyclic dehypoxanthinyl futalosine synthase: mqnC (DEO27_006825).
6) Cyclic dehypoxanthine futalosine <=> 1,4-Dihydroxy-6-naphthoate. Cyclic dehypoxanthine futalosine <=> 1,4-Dihydroxy-6-naphthoate + Glycerone (R08589, EC 4.1.99.29). Catalysed by 5,8-dihydroxy-2-naphthoate synthase: DEO27_028795.

Methylcitrate cycle (module M00982, complete in this genome)
1) Oxaloacetate + Propanoyl-CoA <=> 2-Methylcitrate. 2-Methylcitrate + CoA <=> Propanoyl-CoA + Oxaloacetate + H2O (R00931, EC 2.3.3.5). Catalysed by 2-methylcitrate synthase: prpC.
2) 2-Methylcitrate <=> 2-Methyl-trans-aconitate. Reaction R11263. No gene is listed for this step.
3) 2-Methyl-trans-aconitate <=> (Z)-But-2-ene-1,2,3-tricarboxylate. Reaction R11264. No gene is listed for this step.
Alternative to steps 2-3: 2-Methylcitrate <=> (Z)-But-2-ene-1,2,3-tricarboxylate. 2-Methylcitrate <=> (Z)-But-2-ene-1,2,3-tricarboxylate + H2O (R04424, EC 4.2.1.79). Catalysed by 2-methylcitrate dehydratase: DEO27_015900.
4) (Z)-But-2-ene-1,2,3-tricarboxylate <=> (2S,3R)-3-Hydroxybutane-1,2,3-tricarboxylate. Reaction R04425. No gene is listed for this step.
5) (2S,3R)-3-Hydroxybutane-1,2,3-tricarboxylate <=> Succinate. (2S,3R)-3-Hydroxybutane-1,2,3-tricarboxylate <=> Pyruvate + Succinate (R00409, EC 4.1.3.30). Catalysed by methylisocitrate lyase: prpB (DEO27_015910).
6) Succinate <=> Fumarate. Quinone + Succinate <=> Hydroquinone + Fumarate (R02164, EC 1.3.5.1). Catalysed by succinate dehydrogenase flavoprotein subunit: DEO27_025855; succinate dehydrogenase iron-sulfur subunit: DEO27_025845.
7) Fumarate <=> (S)-Malate. (S)-Malate <=> Fumarate + H2O (R01082, EC 4.2.1.2). Catalysed by fumarate hydratase, class II: fumC (DEO27_025930).
8) (S)-Malate <=> Oxaloacetate. (S)-Malate + Quinone <=> Oxaloacetate + Hydroquinone (R00361, EC 1.1.5.4). Catalysed by malate dehydrogenase (quinone): DEO27_010280.

Tryptophan biosynthesis, chorismate => tryptophan (module M00023, complete in this genome)
1) Chorismate <=> Anthranilate. Chorismate + Ammonia <=> Anthranilate + Pyruvate + H2O (R00985, EC 4.1.3.27). Catalysed by anthranilate synthase component I: DEO27_028525; anthranilate synthase component II: DEO27_028530. Alternatively: Chorismate + L-Glutamine <=> Anthranilate + Pyruvate + L-Glutamate (R00986, EC 4.1.3.27). Catalysed by anthranilate synthase component I: DEO27_028525; anthranilate synthase component II: DEO27_028530.
2) Anthranilate <=> N-(5-Phospho-D-ribosyl)anthranilate. N-(5-Phospho-D-ribosyl)anthranilate + Diphosphate <=> Anthranilate + 5-Phospho-alpha-D-ribose 1-diphosphate (R01073, EC 2.4.2.18). Catalysed by anthranilate phosphoribosyltransferase: trpD (DEO27_003995).
3) N-(5-Phospho-D-ribosyl)anthranilate <=> 1-(2-Carboxyphenylamino)-1-deoxy-D-ribulose 5-phosphate. Reaction R03509. No gene is listed for this step.
4) 1-(2-Carboxyphenylamino)-1-deoxy-D-ribulose 5-phosphate <=> Indoleglycerol phosphate. 1-(2-Carboxyphenylamino)-1-deoxy-D-ribulose 5-phosphate <=> Indoleglycerol phosphate + CO2 + H2O (R03508, EC 4.1.1.48). Catalysed by indole-3-glycerol phosphate synthase: trpC (DEO27_028535).
5) Indoleglycerol phosphate <=> L-Tryptophan. L-Serine + Indoleglycerol phosphate <=> L-Tryptophan + D-Glyceraldehyde 3-phosphate + H2O (R02722, EC 4.2.1.20). Catalysed by tryptophan synthase alpha chain: DEO27_004010; tryptophan synthase beta chain: DEO27_004000.

Ornithine biosynthesis, glutamate => ornithine (module M00028, complete in this genome)
1) L-Glutamate <=> N-Acetyl-L-glutamate. Acetyl-CoA + L-Glutamate <=> CoA + N-Acetyl-L-glutamate (R00259, EC 2.3.1.1). Catalysed by amino-acid N-acetyltransferase: DEO27_027625.
2) N-Acetyl-L-glutamate <=> N-Acetyl-L-glutamate 5-phosphate. ATP + N-Acetyl-L-glutamate <=> ADP + N-Acetyl-L-glutamate 5-phosphate (R02649, EC 2.7.2.8). Catalysed by acetylglutamate kinase: argB (DEO27_007510).
3) N-Acetyl-L-glutamate 5-phosphate <=> N-Acetyl-L-glutamate 5-semialdehyde. N-Acetyl-L-glutamate 5-semialdehyde + Orthophosphate + NADP+ <=> N-Acetyl-L-glutamate 5-phosphate + NADPH + H+ (R03443, EC 1.2.1.38). Catalysed by N-acetyl-gamma-glutamyl-phosphate reductase: DEO27_007540.
4) N-Acetyl-L-glutamate 5-semialdehyde <=> N-Acetylornithine. N-Acetylornithine + 2-Oxoglutarate <=> N-Acetyl-L-glutamate 5-semialdehyde + L-Glutamate (R02283, EC 2.6.1.11). Catalysed by acetylornithine/N-succinyldiaminopimelate aminotransferase: DEO27_007535.
5) N-Acetylornithine <=> L-Ornithine. N-Acetylornithine + H2O <=> Acetate + L-Ornithine (R00669, EC 3.5.1.16). Catalysed by acetylornithine deacetylase: DEO27_009795, DEO27_014570.

Guanine ribonucleotide biosynthesis, IMP => GDP,GTP (module M00050, complete in this genome)
1) IMP <=> Xanthosine 5'-phosphate. IMP + NAD+ + H2O <=> Xanthosine 5'-phosphate + NADH + H+ (R01130, EC 1.1.1.205). Catalysed by IMP dehydrogenase: guaB (DEO27_009335).
2) Xanthosine 5'-phosphate <=> GMP. ATP + Xanthosine 5'-phosphate + Ammonia <=> AMP + Diphosphate + GMP (R01230, EC 6.3.5.2). Catalysed by GMP synthase (glutamine-hydrolysing): guaA (DEO27_001980). Alternatively: ATP + Xanthosine 5'-phosphate + L-Glutamine + H2O <=> AMP + Diphosphate + GMP + L-Glutamate (R01231, EC 6.3.5.2). Catalysed by GMP synthase (glutamine-hydrolysing): guaA.
3) GMP <=> GDP. ATP + GMP <=> ADP + GDP (R00332, EC 2.7.4.8). Catalysed by guanylate kinase: DEO27_026550.
4) GDP <=> GTP. ATP + GDP <=> ADP + GTP (R00330, EC 2.7.4.6). Catalysed by nucleoside-diphosphate kinase: DEO27_022625.

Pyrimidine ribonucleotide biosynthesis, UMP => UDP/UTP,CDP/CTP (module M00052, complete in this genome)
1) UMP <=> UDP. ATP + UMP <=> ADP + UDP (R00158, EC 2.7.4.22). Catalysed by uridylate kinase: DEO27_031150.
2) UDP <=> UTP. ATP + UDP <=> ADP + UTP (R00156, EC 2.7.4.6). Catalysed by nucleoside-diphosphate kinase: DEO27_022625.
3) UTP <=> CTP. ATP + UTP + Ammonia <=> ADP + Orthophosphate + CTP (R00571, EC 6.3.4.2). Catalysed by CTP synthase: DEO27_005415. Alternatively: ATP + UTP + L-Glutamine + H2O <=> ADP + Orthophosphate + CTP + L-Glutamate (R00573, EC 6.3.4.2). Catalysed by CTP synthase: DEO27_005415.
4) CTP <=> CDP. ATP + CDP <=> ADP + CTP (R00570, EC 2.7.4.6). Catalysed by nucleoside-diphosphate kinase: DEO27_022625.

Histidine degradation, histidine => N-formiminoglutamate => glutamate (module M00045, complete in this genome)
1) L-Histidine <=> Urocanate. L-Histidine <=> Urocanate + Ammonia (R01168, EC 4.3.1.3). Catalysed by histidine ammonia-lyase: hutH (DEO27_023300).
2) Urocanate <=> 4-Imidazolone-5-propanoate. 4-Imidazolone-5-propanoate <=> Urocanate + H2O (R02914, EC 4.2.1.49). Catalysed by urocanate hydratase: DEO27_023295.
3) 4-Imidazolone-5-propanoate <=> N-Formimino-L-glutamate. 4-Imidazolone-5-propanoate + H2O <=> N-Formimino-L-glutamate (R02288, EC 3.5.2.7). Catalysed by imidazolonepropionase: DEO27_023290.
4) N-Formimino-L-glutamate <=> N-Formyl-L-glutamate. Reaction R02286. No gene is listed for this step.
5) N-Formyl-L-glutamate <=> L-Glutamate. Reaction R00525. No gene is listed for this step.
Alternative to steps 4-5: N-Formimino-L-glutamate <=> L-Glutamate. N-Formimino-L-glutamate + H2O <=> L-Glutamate + Formamide (R02285, EC 3.5.3.8). Catalysed by formiminoglutamase: DEO27_021770. Alternatively: 5-Formiminotetrahydrofolate + L-Glutamate <=> Tetrahydrofolate + N-Formimino-L-glutamate (R02287, EC 2.1.2.5). Catalysed by glutamate formiminotransferase / formiminotetrahydrofolate cyclodeaminase: ftcD (DEO27_023285).

Citrate cycle, second carbon oxidation, 2-oxoglutarate => oxaloacetate (module M00011, complete in this genome)
1) 2-Oxoglutarate + Enzyme N6-(lipoyl)lysine => [Dihydrolipoyllysine-residue succinyltransferase] S-succinyldihydrolipoyllysine. 2-Oxoglutarate + Thiamin diphosphate <=> 3-Carboxy-1-hydroxypropyl-ThPP + CO2 (R00621, EC 1.2.4.2). Catalysed by 2-oxoglutarate dehydrogenase E1 component: DEO27_029610. Then: 3-Carboxy-1-hydroxypropyl-ThPP + Enzyme N6-(lipoyl)lysine <=> [Dihydrolipoyllysine-residue succinyltransferase] S-succinyldihydrolipoyllysine + Thiamin diphosphate (R03316, EC 1.2.4.2). Catalysed by 2-oxoglutarate dehydrogenase E1 component: DEO27_029610. Alternatively: 2-Oxoglutarate + Enzyme N6-(lipoyl)lysine <=> [Dihydrolipoyllysine-residue succinyltransferase] S-succinyldihydrolipoyllysine + CO2 (R01700, EC 1.2.4.2). Catalysed by 2-oxoglutarate dehydrogenase E1 component: DEO27_029610.
2) [Dihydrolipoyllysine-residue succinyltransferase] S-succinyldihydrolipoyllysine => Succinyl-CoA + Enzyme N6-(dihydrolipoyl)lysine. Succinyl-CoA + Enzyme N6-(dihydrolipoyl)lysine <=> CoA + [Dihydrolipoyllysine-residue succinyltransferase] S-succinyldihydrolipoyllysine (R02570, EC 2.3.1.61). Catalysed by 2-oxoglutarate dehydrogenase E2 component (dihydrolipoamide succinyltransferase): DEO27_012590, odhB (DEO27_029605).
3) Enzyme N6-(dihydrolipoyl)lysine <=> Enzyme N6-(lipoyl)lysine. Enzyme N6-(dihydrolipoyl)lysine + NAD+ <=> Enzyme N6-(lipoyl)lysine + NADH + H+ (R07618, EC 1.8.1.4). Catalysed by dihydrolipoyl dehydrogenase: lpdA (DEO27_004100), lpdA (DEO27_023130).
4) Succinyl-CoA <=> Succinate. ATP + Succinate + CoA <=> ADP + Orthophosphate + Succinyl-CoA (R00405, EC 6.2.1.5). Catalysed by succinyl-CoA synthetase alpha subunit: sucD (DEO27_030095); succinyl-CoA synthetase beta subunit: sucC (DEO27_004085).
5) Succinate <=> Fumarate. Reaction R02164 (DEO27_025855, DEO27_025845), as in step 6 of module M00982.
6) Fumarate <=> (S)-Malate. Reaction R01082 (fumC), as in step 7 of module M00982.
7) (S)-Malate <=> Oxaloacetate. Reaction R00361 (DEO27_010280), as in step 8 of module M00982.

NAD biosynthesis, aspartate => quinolinate => NAD (module M00115, complete in this genome)
1) L-Aspartate <=> Iminoaspartate. L-Aspartate + Oxygen <=> Iminoaspartate + Hydrogen peroxide (R00481, EC 1.4.3.16). Catalysed by L-aspartate oxidase: nadB (DEO27_025450).
2) Iminoaspartate <=> Quinolinate. Quinolinate + 2 H2O + Orthophosphate <=> Iminoaspartate + Glycerone phosphate (R04292, EC 2.5.1.72). Catalysed by quinolinate synthase: nadA (DEO27_025455).
3) Quinolinate <=> Nicotinate D-ribonucleotide. Nicotinate D-ribonucleotide + Diphosphate + CO2 <=> Quinolinate + 5-Phospho-alpha-D-ribose 1-diphosphate (R03348, EC 2.4.2.19). Catalysed by nicotinate-nucleotide pyrophosphorylase (carboxylating): nadC (DEO27_018260).
4) Nicotinate D-ribonucleotide <=> Deamino-NAD+. ATP + Nicotinate D-ribonucleotide <=> Diphosphate + Deamino-NAD+ (R03005, EC 2.7.7.1, 2.7.7.18). Catalysed by nicotinate-nucleotide adenylyltransferase: DEO27_026540; bifunctional NMN adenylyltransferase/nudix hydrolase: DEO27_004610.
5) Deamino-NAD+ <=> NAD+. ATP + Deamino-NAD+ + L-Glutamine + H2O <=> AMP + Diphosphate + NAD+ + L-Glutamate (R00257, EC 6.3.5.1). Catalysed by NAD+ synthase (glutamine-hydrolysing): DEO27_021965.

Coenzyme A biosynthesis, pantothenate => CoA (module M00120, complete in this genome)
1) Pantothenate <=> D-4'-Phosphopantothenate. ATP + Pantothenate <=> ADP + D-4'-Phosphopantothenate (R03018, EC 2.7.1.33). Catalysed by type III pantothenate kinase: DEO27_020405.
2) D-4'-Phosphopantothenate <=> (R)-4'-Phosphopantothenoyl-L-cysteine. CTP + D-4'-Phosphopantothenate + L-Cysteine <=> CMP + Diphosphate + (R)-4'-Phosphopantothenoyl-L-cysteine (R04231, EC 6.3.2.5). Catalysed by phosphopantothenoylcysteine decarboxylase / phosphopantothenate---cysteine ligase: coaBC (DEO27_023090).
3) (R)-4'-Phosphopantothenoyl-L-cysteine <=> Pantetheine 4'-phosphate. (R)-4'-Phosphopantothenoyl-L-cysteine <=> Pantetheine 4'-phosphate + CO2 (R03269, EC 4.1.1.36). Catalysed by phosphopantothenoylcysteine decarboxylase / phosphopantothenate---cysteine ligase: coaBC.
4) Pantetheine 4'-phosphate <=> Dephospho-CoA. ATP + Pantetheine 4'-phosphate <=> Diphosphate + Dephospho-CoA (R03035, EC 2.7.7.3). Catalysed by pantetheine-phosphate adenylyltransferase: coaD (DEO27_009245).
5) Dephospho-CoA <=> CoA. ATP + Dephospho-CoA <=> ADP + CoA (R00130, EC 2.7.1.24). Catalysed by dephospho-CoA kinase: DEO27_018015.

Biotin biosynthesis, pimeloyl-ACP/CoA => biotin (module M00123, complete in this genome)
1) Pimeloyl-[acyl-carrier protein] <=> 8-Amino-7-oxononanoate. Pimeloyl-[acyl-carrier protein] + L-Alanine <=> 8-Amino-7-oxononanoate + Acyl-carrier protein + CO2 (R10124, EC 2.3.1.47). Catalysed by 8-amino-7-oxononanoate synthase: DEO27_004865, DEO27_006525.
2) New starting compound: Pimeloyl-CoA <=> 8-Amino-7-oxononanoate. Pimeloyl-CoA + L-Alanine <=> 8-Amino-7-oxononanoate + CoA + CO2 (R03210, EC 2.3.1.47). Catalysed by 8-amino-7-oxononanoate synthase: DEO27_004865, DEO27_006525.
3) 8-Amino-7-oxononanoate <=> 7,8-Diaminononanoate. S-Adenosyl-L-methionine + 8-Amino-7-oxononanoate <=> S-Adenosyl-4-methylthio-2-oxobutanoate + 7,8-Diaminononanoate (R03231, EC 2.6.1.62). Catalysed by adenosylmethionine---8-amino-7-oxononanoate aminotransferase: bioA (DEO27_004915).
4) 7,8-Diaminononanoate <=> Dethiobiotin. ATP + 7,8-Diaminononanoate + CO2 <=> ADP + Orthophosphate + Dethiobiotin (R03182, EC 6.3.3.3). Catalysed by dethiobiotin synthetase: bioD (DEO27_006520).
5) Dethiobiotin <=> Biotin. Dethiobiotin + Sulfur donor + 2 S-Adenosyl-L-methionine + 2 e- + 2 H+ <=> Biotin + 2 L-Methionine + 2 5'-Deoxyadenosine (R01078, EC 2.8.1.6). Catalysed by biotin synthase: bioB (DEO27_010315).

Galacturonate degradation, bacteria, galacturonate => pyruvate + glyceraldehyde-3P (module M00631, complete in this genome)
1) D-Galacturonate <=> D-Tagaturonate (R01983, EC 5.3.1.12). Catalysed by glucuronate isomerase: uxaC (DEO27_010185).
2) D-Tagaturonate <=> D-Altronate. D-Altronate + NAD+ <=> D-Tagaturonate + NADH + H+ (R02555, EC 1.1.1.58). Catalysed by tagaturonate reductase: DEO27_002110.
3) D-Altronate <=> 2-Dehydro-3-deoxy-D-gluconate. D-Altronate <=> 2-Dehydro-3-deoxy-D-gluconate + H2O (R01540, EC 4.2.1.7). Catalysed by altronate hydrolase: DEO27_002115, DEO27_016330.
4) 2-Dehydro-3-deoxy-D-gluconate <=> 2-Dehydro-3-deoxy-6-phospho-D-gluconate. ATP + 2-Dehydro-3-deoxy-D-gluconate <=> ADP + 2-Dehydro-3-deoxy-6-phospho-D-gluconate (R01541, EC 2.7.1.45). Catalysed by 2-dehydro-3-deoxygluconokinase: DEO27_010180.
5) 2-Dehydro-3-deoxy-6-phospho-D-gluconate <=> Pyruvate + D-Glyceraldehyde 3-phosphate. 2-Dehydro-3-deoxy-6-phospho-D-gluconate <=> D-Glyceraldehyde 3-phosphate + Pyruvate (R05605, EC 4.1.2.14). Catalysed by 2-dehydro-3-deoxyphosphogluconate aldolase / (4S)-4-hydroxy-2-oxoglutarate aldolase: DEO27_010175.

Methionine degradation (module M00035, complete in this genome)
1) L-Methionine <=> S-Adenosyl-L-methionine. Orthophosphate + Diphosphate + S-Adenosyl-L-methionine <=> ATP + L-Methionine + H2O (R00177, EC 2.5.1.6). Catalysed by S-adenosylmethionine synthetase: DEO27_001500.
2) S-Adenosyl-L-methionine <=> S-Adenosyl-L-homocysteine. S-Adenosyl-L-methionine + DNA cytosine <=> S-Adenosyl-L-homocysteine + 5-Methylcytosine in DNA (R04858, EC 2.1.1.37). Catalysed by DNA (cytosine-5)-methyltransferase 1: DEO27_003290, DEO27_020045, DEO27_026495.
3) S-Adenosyl-L-homocysteine <=> L-Homocysteine. S-Adenosyl-L-homocysteine + H2O <=> Adenosine + L-Homocysteine (R00192, EC 3.13.2.1). Catalysed by adenosylhomocysteinase: DEO27_001010.
4) L-Serine + L-Homocysteine <=> L-Cystathionine. L-Serine + L-Homocysteine <=> L-Cystathionine + H2O (R01290, EC 4.2.1.22). Catalysed by cystathionine beta-synthase: DEO27_005630.

Adenine ribonucleotide biosynthesis, IMP => ADP,ATP (module M00049, complete in this genome)
1) IMP <=> N6-(1,2-Dicarboxyethyl)-AMP. GTP + IMP + L-Aspartate <=> GDP + Orthophosphate + N6-(1,2-Dicarboxyethyl)-AMP (R01135, EC 6.3.4.4). Catalysed by adenylosuccinate synthase: DEO27_018175.
2) N6-(1,2-Dicarboxyethyl)-AMP <=> AMP. N6-(1,2-Dicarboxyethyl)-AMP <=> Fumarate + AMP (R01083, EC 4.3.2.2). Catalysed by adenylosuccinate lyase: purB.
3) AMP <=> ADP. ATP + AMP <=> 2 ADP (R00127, EC 2.7.4.3). Catalysed by adenylate kinase: DEO27_019400.
4) ADP <=> ATP. ATP + NDP <=> ADP + Nucleoside triphosphate (R00331, EC 2.7.4.6). Catalysed by nucleoside-diphosphate kinase: DEO27_022625.

CMP-KDO biosynthesis, ribulose-5P => CMP-KDO (module M00063, complete in this genome)
1) D-Ribulose 5-phosphate <=> D-Arabinose 5-phosphate. D-Arabinose 5-phosphate <=> D-Ribulose 5-phosphate (R01530, EC 5.3.1.13). Catalysed by arabinose-5-phosphate isomerase: DEO27_008485.
2) D-Arabinose 5-phosphate <=> 3-Deoxy-D-manno-octulosonate 8-phosphate. 3-Deoxy-D-manno-octulosonate 8-phosphate + Orthophosphate <=> Phosphoenolpyruvate + D-Arabinose 5-phosphate + H2O (R03254, EC 2.5.1.55). Catalysed by 2-dehydro-3-deoxyphosphooctonate aldolase (KDO 8-P synthase): kdsA (DEO27_008480).
3) 3-Deoxy-D-manno-octulosonate 8-phosphate <=> 3-Deoxy-D-manno-octulosonate. 3-Deoxy-D-manno-octulosonate 8-phosphate + H2O <=> 3-Deoxy-D-manno-octulosonate + Orthophosphate (R03350, EC 3.1.3.45). Catalysed by 3-deoxy-D-manno-octulosonate 8-phosphate phosphatase (KDO 8-P phosphatase): DEO27_014105.
4) 3-Deoxy-D-manno-octulosonate <=> CMP-3-deoxy-D-manno-octulosonate. CTP + 3-Deoxy-D-manno-octulosonate <=> Diphosphate + CMP-3-deoxy-D-manno-octulosonate (R03351, EC 2.7.7.38). Catalysed by 3-deoxy-manno-octulosonate cytidylyltransferase (CMP-KDO synthetase): kdsB (DEO27_005430).

Formaldehyde assimilation, ribulose monophosphate pathway (module M00345, complete in this genome)
1) D-Ribulose 5-phosphate + Formaldehyde <=> D-arabino-Hex-3-ulose 6-phosphate (R05338, EC 4.1.2.43). Catalysed by 3-hexulose-6-phosphate synthase: DEO27_000305.
2) D-arabino-Hex-3-ulose 6-phosphate <=> D-Fructose 6-phosphate (R05339, EC 5.3.1.27). Catalysed by 6-phospho-3-hexuloisomerase: hxlB (DEO27_000310).
3) D-Fructose 6-phosphate <=> D-Fructose 1,6-bisphosphate. Reaction R00756 (pfkA), as in step 3 of module M00001.
4) D-Fructose 1,6-bisphosphate <=> D-Glyceraldehyde 3-phosphate. Reaction R01068 (DEO27_006255, fbaA), as in step 4 of module M00001.

Assimilatory sulfate reduction, sulfate => H2S (module M00176, complete in this genome)
1) Sulfate <=> Adenylyl sulfate. ATP + Sulfate <=> Diphosphate + Adenylyl sulfate (R00529, EC 2.7.7.4). Catalysed by sulfate adenylyltransferase subunit 1: cysN (DEO27_018730); sulfate adenylyltransferase subunit 2: cysD (DEO27_018725).
2) Adenylyl sulfate <=> 3'-Phosphoadenylyl sulfate. ATP + Adenylyl sulfate <=> ADP + 3'-Phosphoadenylyl sulfate (R00509, EC 2.7.1.25). Catalysed by adenylylsulfate kinase: cysC (DEO27_018060), DEO27_019985.
3) 3'-Phosphoadenylyl sulfate <=> Sulfite. Thioredoxin + 3'-Phosphoadenylyl sulfate <=> Thioredoxin disulfide + Sulfite + Adenosine 3',5'-bisphosphate (R02021, EC 1.8.4.8). Catalysed by phosphoadenosine phosphosulfate reductase: DEO27_010855.
4) Sulfite <=> Hydrogen sulfide. Hydrogen sulfide + 6 Oxidized ferredoxin + 3 H2O <=> Sulfite + 6 Reduced ferredoxin + 6 H+ (R00859, EC 1.8.7.1). Catalysed by sulfite reductase (ferredoxin): DEO27_010840.
